iEKO11_1354 (pascalaldo/bigg_models_data): Transport, periplasmatic
Organism: an organism or community that the file does not name
6 reactions and 1 gene.
The model file names no subsystems; reactions are grouped by the subsystem or pathway that their identifiers have in BiGG, VMH, KEGG or MetaCyc, so a group may be only a fragment of its pathway.

reaction | equation | compartment | EC | gene rule | PMID
ALAt2rpp: L-alanine reversible transport via proton symport (periplasm) | L-Alanine [periplasm] + H+ [periplasm] <=> L-Alanine [cytosol] + H+ [cytosol] | several | - | - | -
ASPt2rpp: L-aspartate transport in via proton symport (periplasm) reversible | L-Aspartate [periplasm] + H+ [periplasm] <=> L-Aspartate [cytosol] + H+ [cytosol] | several | - | - | -
GLYt2rpp: glycine reversible transport via proton symport (periplasm) | Glycine [periplasm] + H+ [periplasm] <=> Glycine [cytosol] + H+ [cytosol] | several | - | - | -
URAt2rpp: uracil transport in via proton symport, reversible (periplasm) | H+ [periplasm] + Uracil [periplasm] <=> H+ [cytosol] + Uracil [cytosol] | several | - | EKO11_2824 | -
URIt2rpp: uridine transport in via proton symport; reversible (periplasm) | H+ [periplasm] + Uridine [periplasm] <=> H+ [cytosol] + Uridine [cytosol] | several | - | - | -
CYTDt2rpp: cytidine transport in via proton symport; reversible (periplasm) | Cytidine [periplasm] + H+ [periplasm] <=> Cytidine [cytosol] + H+ [cytosol] | several | - | - | -